One subsystem of KBase model GCF_000174395.2, a genome-scale metabolic model of Enterococcus faecium DO: 9 reactions and 11 genes.
The model file names no subsystems; reactions are grouped by the subsystem or pathway that their identifiers have in BiGG, VMH, KEGG or MetaCyc, so a group may be only a fragment of its pathway.

reaction | equation | compartment | EC | gene rule | PMID
acetyl-CoA:L-serine O-acetyltransferase | Acetyl-CoA + L-Serine → CoA + O-Acetyl-L-serine | cytosol | 2.3.1.30 | HMPREF0351_12603 | -
O3-acetyl-L-serine:hydrogen-sulfide 2-amino-2-carboxyethyltransferase | H2S + O-Acetyl-L-serine → Acetate + L-Cysteine | cytosol | 2.5.1.47, 2.5.1.65 | HMPREF0351_11314 and HMPREF0351_11313 | -
L-Cysteine hydrogen-sulfide-lyase (deaminating; pyruvate-forming) | H2O + L-Cysteine → NH3 + Pyruvate + H+ + H2S | cytosol | 4.1.99.1, 4.4.1.1, 4.4.1.28 | HMPREF0351_10471 or HMPREF0351_12206 | -
Methylthioadenosine methylthioribohydrolase | H2O + 5-Methylthioadenosine ⇌ Adenine + 5-Methylthio-D-ribose | cytosol | 3.2.2.16, 3.2.2.9 | HMPREF0351_10545 | -
S-Adenosyl-L-homocysteine homocysteinylribohydrolase | H2O + S-Adenosyl-homocysteine ⇌ Adenine + S-Ribosylhomocysteine | cytosol | 3.2.2.9 | HMPREF0351_10545 | -
S-Adenosyl-L-homocysteine hydrolase | H2O + S-Adenosyl-homocysteine → Homocysteine + Adenosine | cytosol | 3.3.1.1 | - | -
5-Methyltetrahydrofolate:L-homocysteine S-methyltransferase | Homocysteine + 5-Methyltetrahydrofolate → L-Methionine + Tetrahydrofolate | cytosol | 2.1.1.13 | - | -
ATP:L-methionine S-adenosyltransferase | H2O + ATP + L-Methionine → Phosphate + PPi + S-Adenosyl-L-methionine + H+ | cytosol | 2.5.1.6 | HMPREF0351_12540 | -
L-methionine:oxidized-thioredoxin S-oxidoreductase | H2O + L-Methionine + trdox ⇌ L-Methionine S-oxide + trdrd | cytosol | 1.8.4.13, 1.8.4.14 | HMPREF0351_12653 and HMPREF0351_11128 and HMPREF0351_10326 and HMPREF0351_10298 | -

Genes: HMPREF0351_12603, HMPREF0351_10545, HMPREF0351_11314, HMPREF0351_11313, HMPREF0351_10471, HMPREF0351_12206, HMPREF0351_12540, HMPREF0351_12653, HMPREF0351_11128, HMPREF0351_10326, HMPREF0351_10298

Subsystem: Cysteine and methionine metabolism